Pathway: Metabolic pathways - Pseudomonas phenolilytica (part 5 of 8)
KEGG pathway pphn01100
Organism: Pseudomonas phenolilytica (Prokaryotes > Bacteria > other Gammaproteobacteria > Pseudomonas)
Projected from a reference pathway through KEGG orthologs, so not all of it need apply to this organism.

Valine/isoleucine biosynthesis, pyruvate => valine / 2-oxobutanoate => isoleucine (module M00019, partly present)
2) (S)-2-Acetolactate => 3-Hydroxy-3-methyl-2-oxobutanoic acid. Reaction R05071. No gene is listed for this step.
3) 3-Hydroxy-3-methyl-2-oxobutanoic acid => (R)-2,3-Dihydroxy-3-methylbutanoate. Reaction R04440. No gene is listed for this step.
4) (R)-2,3-Dihydroxy-3-methylbutanoate <=> 3-Methyl-2-oxobutanoic acid. (R)-2,3-Dihydroxy-3-methylbutanoate <=> 3-Methyl-2-oxobutanoic acid + H2O (R04441, EC 4.2.1.9). Catalysed by dihydroxy-acid dehydratase: ilvD (HU825_06315).
5) 3-Methyl-2-oxobutanoic acid <=> L-Valine. Reaction R01214 (HU825_03235), as in step 1 of module M00119.
6) New starting compound: 2-Oxobutanoate <=> (S)-2-Aceto-2-hydroxybutanoate. Pyruvate + 2-Oxobutanoate <=> (S)-2-Aceto-2-hydroxybutanoate + CO2 (R08648, EC 2.2.1.6). Catalysed by acetolactate synthase I/II/III large subunit: HU825_01360, HU825_17030; acetolactate synthase I/III small subunit: ilvN.
7) (S)-2-Aceto-2-hydroxybutanoate => (R)-3-Hydroxy-3-methyl-2-oxopentanoate. Reaction R05069. No gene is listed for this step.
8) (R)-3-Hydroxy-3-methyl-2-oxopentanoate => (R)-2,3-Dihydroxy-3-methylpentanoate. Reaction R05068. No gene is listed for this step.
9) (R)-2,3-Dihydroxy-3-methylpentanoate <=> (S)-3-Methyl-2-oxopentanoic acid. (R)-2,3-Dihydroxy-3-methylpentanoate <=> (S)-3-Methyl-2-oxopentanoic acid + H2O (R05070, EC 4.2.1.9). Catalysed by dihydroxy-acid dehydratase: ilvD.
10) (S)-3-Methyl-2-oxopentanoic acid <=> L-Isoleucine. L-Isoleucine + 2-Oxoglutarate <=> (S)-3-Methyl-2-oxopentanoic acid + L-Glutamate (R02199, EC 2.6.1.42). Catalysed by branched-chain amino acid aminotransferase: HU825_03235.

De novo pyrimidine biosynthesis, glutamine (+ PRPP) => UMP (module M00051, partly present)
1) L-Glutamine <=> Carbamoyl phosphate. 2 ATP + L-Glutamine + HCO3- + H2O <=> 2 ADP + Orthophosphate + L-Glutamate + Carbamoyl phosphate (R00575, EC 6.3.5.5). Catalysed by carbamoyl-phosphate synthase large subunit: carB (HU825_01675); carbamoyl-phosphate synthase small subunit: carA (HU825_01680).
2) Carbamoyl phosphate <=> N-Carbamoyl-L-aspartate. Carbamoyl phosphate + L-Aspartate <=> Orthophosphate + N-Carbamoyl-L-aspartate (R01397, EC 2.1.3.2). Catalysed by aspartate carbamoyltransferase catalytic subunit: HU825_06570.
3) N-Carbamoyl-L-aspartate <=> (S)-Dihydroorotate. (S)-Dihydroorotate + H2O <=> N-Carbamoyl-L-aspartate (R01993, EC 3.5.2.3). Catalysed by dihydroorotase: HU825_06565, pyrC (HU825_09995).
4) (S)-Dihydroorotate <=> Orotate. (S)-Dihydroorotate + Quinone <=> Orotate + Hydroquinone (R01868, EC 1.3.5.2). Catalysed by dihydroorotate dehydrogenase: HU825_16055.
5) Orotate + 5-Phospho-alpha-D-ribose 1-diphosphate <=> Orotidine 5'-phosphate. Orotidine 5'-phosphate + Diphosphate <=> Orotate + 5-Phospho-alpha-D-ribose 1-diphosphate (R01870, EC 2.4.2.10). Catalysed by orotate phosphoribosyltransferase: pyrE (HU825_06960).
6) Orotidine 5'-phosphate <=> UMP. Orotidine 5'-phosphate <=> UMP + CO2 (R00965, EC 4.1.1.23). Catalysed by orotidine-5'-phosphate decarboxylase: pyrF (HU825_17955).

Leucine degradation, leucine => acetoacetate + acetyl-CoA (module M00036, partly present)
1) L-Leucine <=> 4-Methyl-2-oxopentanoate. L-Leucine + 2-Oxoglutarate <=> 4-Methyl-2-oxopentanoate + L-Glutamate (R01090, EC 2.6.1.42). Catalysed by branched-chain amino acid aminotransferase: HU825_03235.
2) 4-Methyl-2-oxopentanoate + Enzyme N6-(lipoyl)lysine => [Dihydrolipoyllysine-residue (2-methylpropanoyl)transferase] S-(3-methylbutanoyl)dihydrolipoyllysine. Reaction R07601 then R07602. No gene is listed for this step.
3) [Dihydrolipoyllysine-residue (2-methylpropanoyl)transferase] S-(3-methylbutanoyl)dihydrolipoyllysine <=> 3-Methylbutanoyl-CoA + Enzyme N6-(dihydrolipoyl)lysine. Reaction R04097. No gene is listed for this step.
4) Enzyme N6-(dihydrolipoyl)lysine <=> Enzyme N6-(lipoyl)lysine. Reaction R07618 (lpdA), as in step 6 of module M00009.
5) From the product of step 3: 3-Methylbutanoyl-CoA <=> 3-Methylcrotonyl-CoA. 3-Methylbutanoyl-CoA + FAD <=> 3-Methylcrotonyl-CoA + FADH2 (R04095, EC 1.3.8.4, 1.3.8.7). Catalysed by acyl-CoA dehydrogenase: HU825_08885, HU825_14060, HU825_16725; isovaleryl-CoA dehydrogenase: HU825_01160.
6) 3-Methylcrotonyl-CoA <=> 3-Methylglutaconyl-CoA. ATP + 3-Methylcrotonyl-CoA + HCO3- <=> ADP + Orthophosphate + 3-Methylglutaconyl-CoA (R04138, EC 6.4.1.4). Catalysed by 3-methylcrotonyl-CoA carboxylase alpha subunit: HU825_01175; 3-methylcrotonyl-CoA carboxylase beta subunit: HU825_01165.
7) 3-Methylglutaconyl-CoA <=> (S)-3-Hydroxy-3-methylglutaryl-CoA. (S)-3-Hydroxy-3-methylglutaryl-CoA <=> 3-Methylglutaconyl-CoA + H2O (R02085, EC 4.2.1.18). Catalysed by methylglutaconyl-CoA hydratase: HU825_01170.
8) (S)-3-Hydroxy-3-methylglutaryl-CoA <=> Acetoacetate. (S)-3-Hydroxy-3-methylglutaryl-CoA <=> Acetyl-CoA + Acetoacetate (R01360, EC 4.1.3.4). Catalysed by hydroxymethylglutaryl-CoA lyase: HU825_01180, HU825_16680.

Arginine biosynthesis, glutamate => acetylcitrulline => arginine (module M00845, partly present)
1) L-Glutamate <=> N-Acetyl-L-glutamate. Acetyl-CoA + L-Glutamate <=> CoA + N-Acetyl-L-glutamate (R00259, EC 2.3.1.1). Catalysed by glutamate N-acetyltransferase / amino-acid N-acetyltransferase: argJ (HU825_01020); amino-acid N-acetyltransferase: argA (HU825_03790).
2) N-Acetyl-L-glutamate <=> N-Acetyl-L-glutamate 5-phosphate. ATP + N-Acetyl-L-glutamate <=> ADP + N-Acetyl-L-glutamate 5-phosphate (R02649, EC 2.7.2.8). Catalysed by acetylglutamate kinase: argB (HU825_06975).
3) N-Acetyl-L-glutamate 5-phosphate <=> N-Acetyl-L-glutamate 5-semialdehyde. N-Acetyl-L-glutamate 5-semialdehyde + Orthophosphate + NADP+ <=> N-Acetyl-L-glutamate 5-phosphate + NADPH + H+ (R03443, EC 1.2.1.38). Catalysed by N-acetyl-gamma-glutamyl-phosphate reductase: HU825_07665.
4) N-Acetyl-L-glutamate 5-semialdehyde <=> N-Acetylornithine. Reaction R02283. No gene is listed for this step.
5) N-Acetylornithine + Carbamoyl phosphate <=> N-Acetyl-L-citrulline. Reaction R07245. No gene is listed for this step.
6) N-Acetyl-L-citrulline <=> L-Citrulline. N-Acetyl-L-citrulline + H2O <=> Acetate + L-Citrulline (R09107, EC 3.5.1.16). Catalysed by acetylornithine deacetylase: argE (HU825_03795).
7) L-Citrulline + L-Aspartate <=> N-(L-Arginino)succinate. Reaction R01954 (HU825_10005), as in step 2 of module M00844.
8) N-(L-Arginino)succinate <=> L-Arginine + Fumarate. Reaction R01086 (argH), as in step 3 of module M00844.

Ornithine biosynthesis, glutamate => ornithine (module M00028, partly present)
1) L-Glutamate <=> N-Acetyl-L-glutamate. Reaction R00259 (argJ, argA), as in step 1 of module M00845.
2) N-Acetyl-L-glutamate <=> N-Acetyl-L-glutamate 5-phosphate. Reaction R02649 (argB), as in step 2 of module M00845.
3) N-Acetyl-L-glutamate 5-phosphate <=> N-Acetyl-L-glutamate 5-semialdehyde. Reaction R03443 (HU825_07665), as in step 3 of module M00845.
4) N-Acetyl-L-glutamate 5-semialdehyde <=> N-Acetylornithine. Reaction R02283. No gene is listed for this step.
5) N-Acetylornithine <=> L-Ornithine. N-Acetylornithine + H2O <=> Acetate + L-Ornithine (R00669, EC 3.5.1.16). Catalysed by acetylornithine deacetylase: argE. Alternatively: N-Acetylornithine + L-Glutamate <=> L-Ornithine + N-Acetyl-L-glutamate (R02282, EC 2.3.1.35). Catalysed by glutamate N-acetyltransferase / amino-acid N-acetyltransferase: argJ.

Formaldehyde assimilation, serine pathway (module M00346, partly present)
1) Glycine <=> L-Serine. 5,10-Methylenetetrahydrofolate + Glycine + H2O <=> Tetrahydrofolate + L-Serine (R00945, EC 2.1.2.1). Catalysed by glycine hydroxymethyltransferase: HU825_08410, HU825_13105.
2) L-Serine <=> Hydroxypyruvate. Reaction R00588. No gene is listed for this step.
3) Hydroxypyruvate <=> D-Glycerate. D-Glycerate + NAD+ <=> Hydroxypyruvate + NADH + H+ (R01388, EC 1.1.1.29). Catalysed by glycerate dehydrogenase: HU825_09590.
4) D-Glycerate <=> 2-Phospho-D-glycerate. D-Glycerate + ATP <=> 2-Phospho-D-glycerate + ADP (R08572, EC 2.7.1.165). Catalysed by glycerate 2-kinase: HU825_00805.
5) 2-Phospho-D-glycerate <=> Phosphoenolpyruvate. Reaction R00658 (eno), as in step 9 of module M00001.
6) Phosphoenolpyruvate <=> Oxaloacetate. Reaction R00345 (ppc), as in step 3 of module M00173.
7) Oxaloacetate <=> (S)-Malate. Reaction R00342. No gene is listed for this step.
8) (S)-Malate <=> L-Malyl-CoA. Reaction R01256. No gene is listed for this step.
9) L-Malyl-CoA <=> Glyoxylate. Reaction R00473. No gene is listed for this step.
10) Glyoxylate <=> Glycine. Reaction R00588. No gene is listed for this step.

Glyoxylate cycle (module M00012, partly present)
1) Acetyl-CoA + Oxaloacetate <=> Citrate. Reaction R00351 (gltA, prpC), as in step 1 of module M00009.
2) Citrate <=> cis-Aconitate. Reaction R01325 (acnA, acnB), as in step 2 of module M00009.
3) cis-Aconitate <=> Isocitrate. Reaction R01900 (acnA, acnB), as in step 2 of module M00009.
4) Isocitrate <=> Glyoxylate. Isocitrate <=> Succinate + Glyoxylate (R00479, EC 4.1.3.1). Catalysed by isocitrate/methylisocitrate lyase: HU825_12760.
5) Acetyl-CoA + Glyoxylate <=> (S)-Malate. (S)-Malate + CoA <=> Acetyl-CoA + H2O + Glyoxylate (R00472, EC 2.3.3.9). Catalysed by malate synthase: HU825_03020, HU825_03405.
6) (S)-Malate <=> Oxaloacetate. Reaction R00342. No gene is listed for this step.

Purine degradation, xanthine => urea (module M00546, partly present)
1) Xanthine <=> Urate. Reaction R02103 (xdhA, xdhB), as in step 7 of module M00958.
2) Urate <=> 5-Hydroxyisourate. Reaction R02106 or R09514. No gene is listed for this step.
3) 5-Hydroxyisourate <=> 5-Hydroxy-2-oxo-4-ureido-2,5-dihydro-1H-imidazole-5-carboxylate. 5-Hydroxyisourate + H2O <=> 5-Hydroxy-2-oxo-4-ureido-2,5-dihydro-1H-imidazole-5-carboxylate (R06601, EC 3.5.2.17). Catalysed by 5-hydroxyisourate hydrolase: uraH (HU825_00780), uraH (HU825_10245).
4) 5-Hydroxy-2-oxo-4-ureido-2,5-dihydro-1H-imidazole-5-carboxylate <=> (S)-Allantoin. 5-Hydroxy-2-oxo-4-ureido-2,5-dihydro-1H-imidazole-5-carboxylate <=> (S)-Allantoin + CO2 (R06604, EC 4.1.1.97). Catalysed by 2-oxo-4-hydroxy-4-carboxy-5-ureidoimidazoline decarboxylase: uraD (HU825_10235).
5) (S)-Allantoin <=> Allantoate. (S)-Allantoin + H2O <=> Allantoate (R02425, EC 3.5.2.5). Catalysed by allantoinase: puuE (HU825_10240).
6) Allantoate <=> Urea. Allantoate + H2O <=> (S)-Ureidoglycolate + Urea (R02422, EC 3.5.3.4). Catalysed by allantoicase: alc (HU825_10230).

Trehalose biosynthesis, D-glucose-1P => trehalose (module M00565, partly present)
1) D-Glucose 1-phosphate <=> ADP-glucose. Reaction R00948. No gene is listed for this step.
2) ADP-glucose <=> Amylose. ADP-glucose + Amylose <=> ADP + Amylose (R02421, EC 2.4.1.21). Catalysed by starch synthase: glgA (HU825_14185).
3) Amylose <=> Starch (R02110, EC 2.4.1.18). Catalysed by 1,4-alpha-glucan branching enzyme: glgB (HU825_14995).
4) Starch <=> Maltodextrin. Starch + n H2O <=> (n+1) Maltodextrin (R11261, EC 3.2.1.68). Catalysed by isoamylase: glgX (HU825_14160).
5) Maltodextrin <=> 1-alpha-D-[(1->4)-alpha-D-Glucosyl](n-1)-alpha-D-glucopyranoside (R01824, EC 5.4.99.15). Catalysed by (1->4)-alpha-D-glucan 1-alpha-D-glucosylmutase: HU825_14170.
6) 1-alpha-D-[(1->4)-alpha-D-Glucosyl](n-1)-alpha-D-glucopyranoside <=> alpha,alpha-Trehalose. 1-alpha-D-[(1->4)-alpha-D-Glucosyl](n-1)-alpha-D-glucopyranoside + H2O <=> alpha,alpha-Trehalose + Maltodextrin (R11256, EC 3.2.1.141). Catalysed by maltooligosyltrehalose trehalohydrolase: treZ (HU825_14180).

ADP-LDmanHep biosynthesis, sedoheptulose-7P => ADP-LDmanHep (module M00064, partly present)
1) Sedoheptulose 7-phosphate <=> D-glycero-beta-D-manno-Heptose 7-phosphate (R05645, EC 5.3.1.28). Catalysed by D-sedoheptulose 7-phosphate isomerase: HU825_09375.
2) D-glycero-beta-D-manno-Heptose 7-phosphate <=> D-glycero-beta-D-manno-Heptose 1,7-bisphosphate. ATP + D-glycero-beta-D-manno-Heptose 7-phosphate <=> ADP + D-glycero-beta-D-manno-Heptose 1,7-bisphosphate (R05646, EC 2.7.1.167). Catalysed by D-beta-D-heptose 7-phosphate kinase / D-beta-D-heptose 1-phosphate adenosyltransferase: hldE (HU825_03155).
3) D-glycero-beta-D-manno-Heptose 1,7-bisphosphate <=> D-glycero-beta-D-manno-Heptose 1-phosphate. D-glycero-beta-D-manno-Heptose 1,7-bisphosphate + H2O <=> D-glycero-beta-D-manno-Heptose 1-phosphate + Orthophosphate (R05647, EC 3.1.3.82). Catalysed by D-glycero-D-manno-heptose 1,7-bisphosphate phosphatase: gmhB (HU825_05210).
4) D-glycero-beta-D-manno-Heptose 1-phosphate <=> ADP-D-glycero-beta-D-manno-heptose. ATP + D-glycero-beta-D-manno-Heptose 1-phosphate <=> Diphosphate + ADP-D-glycero-beta-D-manno-heptose (R05644, EC 2.7.7.70). Catalysed by D-beta-D-heptose 7-phosphate kinase / D-beta-D-heptose 1-phosphate adenosyltransferase: hldE.
5) ADP-D-glycero-beta-D-manno-heptose <=> ADP-L-glycero-beta-D-manno-heptose. Reaction R05176. No gene is listed for this step.

Assimilatory sulfate reduction, sulfate => H2S (module M00176, partly present)
1) Sulfate <=> Adenylyl sulfate. ATP + Sulfate <=> Diphosphate + Adenylyl sulfate (R00529, EC 2.7.7.4). Catalysed by bifunctional enzyme CysN/CysC: cysN (HU825_09270); sulfate adenylyltransferase subunit 2: cysD (HU825_09265).
2) Adenylyl sulfate <=> 3'-Phosphoadenylyl sulfate. ATP + Adenylyl sulfate <=> ADP + 3'-Phosphoadenylyl sulfate (R00509, EC 2.7.1.25). Catalysed by bifunctional enzyme CysN/CysC: cysN.
3) 3'-Phosphoadenylyl sulfate <=> Sulfite. Thioredoxin + 3'-Phosphoadenylyl sulfate <=> Thioredoxin disulfide + Sulfite + Adenosine 3',5'-bisphosphate (R02021, EC 1.8.4.8). Catalysed by phosphoadenosine phosphosulfate reductase: HU825_16385.
4) Sulfite <=> Hydrogen sulfide. Hydrogen sulfide + 3 NADP+ + 3 H2O <=> Sulfite + 3 NADPH + 3 H+ (R00858, EC 1.8.1.2). Catalysed by sulfite reductase (NADPH) hemoprotein beta-component: HU825_15355.

C1-unit interconversion, prokaryotes (module M00140, partly present)
1) Tetrahydrofolate <=> 5,10-Methylenetetrahydrofolate. Reaction R00945 (HU825_08410, HU825_13105), as in step 1 of module M00346.
2) 5,10-Methylenetetrahydrofolate <=> 5,10-Methenyltetrahydrofolate. 5,10-Methylenetetrahydrofolate + NADP+ <=> 5,10-Methenyltetrahydrofolate + NADPH (R01220, EC 1.5.1.5). Catalysed by methylenetetrahydrofolate dehydrogenase (NADP+) / methenyltetrahydrofolate cyclohydrolase: folD (HU825_16250).
3) 5,10-Methenyltetrahydrofolate <=> 10-Formyltetrahydrofolate. 5,10-Methenyltetrahydrofolate + H2O <=> 10-Formyltetrahydrofolate + H+ (R01655, EC 3.5.4.9). Catalysed by methylenetetrahydrofolate dehydrogenase (NADP+) / methenyltetrahydrofolate cyclohydrolase: folD.
4) 10-Formyltetrahydrofolate <=> Tetrahydrofolate. Reaction R00943. No gene is listed for this step.

Isoleucine biosynthesis, pyruvate => 2-oxobutanoate (module M00535, partly present)
1) Pyruvate <=> (R)-2-Methylmalate. Reaction R07399. No gene is listed for this step.
2) (R)-2-Methylmalate <=> 2-Methylmaleate. (R)-2-Methylmalate <=> 2-Methylmaleate + H2O (R03896, EC 4.2.1.35). Catalysed by 3-isopropylmalate/(R)-2-methylmalate dehydratase large subunit: leuC; 3-isopropylmalate/(R)-2-methylmalate dehydratase small subunit: leuD.
3) 2-Methylmaleate <=> D-erythro-3-Methylmalate. 2-Methylmaleate + H2O <=> D-erythro-3-Methylmalate (R03898, EC 4.2.1.35). Catalysed by 3-isopropylmalate/(R)-2-methylmalate dehydratase large subunit: leuC; 3-isopropylmalate/(R)-2-methylmalate dehydratase small subunit: leuD.
4) D-erythro-3-Methylmalate <=> 2-Oxobutanoate. 2-Oxobutanoate + CO2 + NADH + H+ <=> D-erythro-3-Methylmalate + NAD+ (R00994, EC 1.1.1.85). Catalysed by 3-isopropylmalate dehydrogenase: leuB.

Fatty acid biosynthesis, initiation (module M00082, partly present)
1) Acetyl-CoA <=> Malonyl-CoA. ATP + Acetyl-CoA + HCO3- <=> ADP + Orthophosphate + Malonyl-CoA (R00742, EC 6.4.1.2). Catalysed by acetyl-CoA carboxylase, biotin carboxylase subunit: accC (HU825_01440); acetyl-CoA carboxylase carboxyl transferase subunit alpha: HU825_12525; acetyl-CoA carboxylase carboxyl transferase subunit beta: HU825_13355; acetyl-CoA carboxylase biotin carboxyl carrier protein: HU825_01435.
2) Malonyl-CoA <=> Malonyl-[acyl-carrier protein]. Malonyl-CoA + Acyl-carrier protein <=> CoA + Malonyl-[acyl-carrier protein] (R01626, EC 2.3.1.39). Catalysed by [acyl-carrier-protein] S-malonyltransferase: fabD (HU825_18080).
3) From the substrate of step 1: Acetyl-CoA <=> Acetyl-[acyl-carrier protein]. Reaction R01624. No gene is listed for this step.
4) Acetyl-[acyl-carrier protein] + Malonyl-[acyl-carrier protein] <=> Acetoacetyl-[acp]. Reaction R04355 (fabB, fabF), as in step 1 of module M00083.

Thiamine salvage pathway, HMP/HET => TMP (module M00899, partly present)
1) 5-(2-Hydroxyethyl)-4-methylthiazole <=> 4-Methyl-5-(2-phosphooxyethyl)thiazole. Reaction R04448. No gene is listed for this step.
2) New starting compound: 4-Amino-5-hydroxymethyl-2-methylpyrimidine <=> 4-Amino-2-methyl-5-(phosphooxymethyl)pyrimidine. ATP + 4-Amino-5-hydroxymethyl-2-methylpyrimidine <=> ADP + 4-Amino-2-methyl-5-(phosphooxymethyl)pyrimidine (R03471, EC 2.7.1.49). Catalysed by hydroxymethylpyrimidine/phosphomethylpyrimidine kinase: HU825_02630.
3) 4-Amino-2-methyl-5-(phosphooxymethyl)pyrimidine <=> 4-Amino-5-hydroxymethyl-2-methylpyrimidine diphosphate. Reaction R04509 (HU825_02630), as in step 7 of module M00895.
4) 4-Amino-5-hydroxymethyl-2-methylpyrimidine diphosphate + 4-Methyl-5-(2-phosphooxyethyl)thiazole <=> Thiamin monophosphate. 4-Amino-5-hydroxymethyl-2-methylpyrimidine diphosphate + 4-Methyl-5-(2-phosphooxyethyl)thiazole <=> Diphosphate + Thiamin monophosphate (R03223, EC 2.5.1.3). Catalysed by thiamine-phosphate pyrophosphorylase: HU825_02635.

Methionine degradation (module M00035, partly present)
1) L-Methionine <=> S-Adenosyl-L-methionine. Orthophosphate + Diphosphate + S-Adenosyl-L-methionine <=> ATP + L-Methionine + H2O (R00177, EC 2.5.1.6). Catalysed by S-adenosylmethionine synthetase: HU825_06725.
2) S-Adenosyl-L-methionine <=> S-Adenosyl-L-homocysteine. Reaction R04858. No gene is listed for this step.
3) S-Adenosyl-L-homocysteine <=> L-Homocysteine. S-Adenosyl-L-homocysteine + H2O <=> Adenosine + L-Homocysteine (R00192, EC 3.13.2.1). Catalysed by adenosylhomocysteinase: HU825_06685.
4) L-Serine + L-Homocysteine <=> L-Cystathionine. Reaction R01290. No gene is listed for this step.

Polyamine biosynthesis, arginine => agmatine => putrescine => spermidine (module M00133, partly present)
1) L-Arginine <=> Agmatine. L-Arginine <=> Agmatine + CO2 (R00566, EC 4.1.1.19). Catalysed by arginine decarboxylase: HU825_15420; arginine decarboxylase: speA (HU825_08635).
2) Agmatine <=> Putrescine. Reaction R01157. No gene is listed for this step.
3) New starting compound: S-Adenosyl-L-methionine <=> S-Adenosylmethioninamine. Reaction R00178. No gene is listed for this step.
4) S-Adenosylmethioninamine + Putrescine <=> Spermidine. S-Adenosylmethioninamine + Putrescine <=> 5'-Methylthioadenosine + Spermidine (R01920, EC 2.5.1.16). Catalysed by spermidine synthase: speE (HU825_14020).

Acylglycerol degradation (module M00098, partly present)
1) Triacylglycerol <=> 1,2-Diacyl-sn-glycerol. Triacylglycerol + H2O <=> 1,2-Diacyl-sn-glycerol + Fatty acid (R02250, EC 3.1.1.3). Catalysed by triacylglycerol lipase: HU825_16445.
2) 1,2-Diacyl-sn-glycerol <=> 1-Acylglycerol. 1,2-Diacyl-sn-glycerol + H2O <=> 1-Acylglycerol + Fatty acid (R02687, EC 3.1.1.3). Catalysed by triacylglycerol lipase: HU825_16445.
3) 1-Acylglycerol <=> Glycerol. Reaction R01351. No gene is listed for this step.

Glycogen degradation, glycogen => glucose-6P (module M00855, partly present)
1) Starch <=> D-Glucose 1-phosphate. Starch + Orthophosphate <=> Amylose + D-Glucose 1-phosphate (R02111, EC 2.4.1.1). Catalysed by glycogen phosphorylase: HU825_03655; 4-alpha-glucanotransferase: malQ (HU825_14175).
2) D-Glucose 1-phosphate <=> D-Glucose 6-phosphate (R08639, EC 5.4.2.2). Catalysed by phosphoglucomutase: HU825_04935; phosphomannomutase / phosphoglucomutase: HU825_06980.

GDP-DDmanHep biosynthesis, sedoheptulose-7P => GDP-DDmanHep (module M01028, partly present)
1) Sedoheptulose 7-phosphate <=> D-glycero-alpha-D-manno-Heptose 7-phosphate (R09769, EC 5.3.1.28). Catalysed by D-sedoheptulose 7-phosphate isomerase: HU825_09375.
2) D-glycero-alpha-D-manno-Heptose 7-phosphate <=> D-glycero-alpha-D-manno-Heptose 1,7-bisphosphate. Reaction R09770. No gene is listed for this step.
3) D-glycero-alpha-D-manno-Heptose 1,7-bisphosphate <=> D-glycero-alpha-D-manno-Heptose 1-phosphate. D-glycero-alpha-D-manno-Heptose 1,7-bisphosphate + H2O <=> D-glycero-alpha-D-manno-Heptose 1-phosphate + Orthophosphate (R09771, EC 3.1.3.83). Catalysed by D-glycero-D-manno-heptose 1,7-bisphosphate phosphatase: gmhB.
4) D-glycero-alpha-D-manno-Heptose 1-phosphate <=> GDP-D-glycero-alpha-D-manno-heptose. Reaction R09772. No gene is listed for this step.

Dimethylsulfoniopropionate (DMSP) degradation, demethylation pathway, DMSP => methanethiol (module M00990, partly present)
1) S,S-Dimethyl-beta-propiothetin <=> 3-(Methylthio)propanoate. Reaction R10333. No gene is listed for this step.
2) 3-(Methylthio)propanoate <=> 3-(Methylthio)propanoyl-CoA. ATP + 3-(Methylthio)propanoate + CoA <=> AMP + Diphosphate + 3-(Methylthio)propanoyl-CoA (R10820, EC 6.2.1.44). Catalysed by 3-(methylthio)propionyl---CoA ligase: HU825_12945.
3) 3-(Methylthio)propanoyl-CoA <=> 3-(Methylthio)acryloyl-CoA. 3-(Methylthio)propanoyl-CoA + Acceptor <=> 3-(Methylthio)acryloyl-CoA + Reduced acceptor (R11130, EC 1.3.99.41). Catalysed by 3-(methylsulfanyl)propanoyl-CoA dehydrogenase: HU825_03270, HU825_03275, HU825_03705, HU825_06255.
4) 3-(Methylthio)acryloyl-CoA <=> Methanethiol + Acetaldehyde. Reaction R10936. No gene is listed for this step.

Further reactions
- 3-Hydroxypropionyl-CoA <=> Propenoyl-CoA. 3-Hydroxypropionyl-CoA <=> Propenoyl-CoA + H2O (R03045, EC 4.2.1.17). Catalysed by enoyl-CoA hydratase: HU825_13600, HU825_14675; 3-hydroxyacyl-CoA dehydrogenase / enoyl-CoA hydratase / 3-hydroxybutyryl-CoA epimerase / enoyl-CoA isomerase: fadB.
- Propenoyl-CoA <=> Propanoyl-CoA. Propanoyl-CoA + NADP+ <=> Propenoyl-CoA + NADPH + H+ (R00919, EC 1.3.1.-). Catalysed by acrylyl-CoA reductase (NADPH): HU825_15365.
- (3S)-Citramalyl-CoA <=> Acetyl-CoA + Pyruvate (R00237, EC 4.1.3.25). Catalysed by (S)-citramalyl-CoA lyase: HU825_16705.
- 3-Oxo-OPC8-CoA <=> OPC6-CoA. OPC6-CoA + Acetyl-CoA <=> CoA + 3-Oxo-OPC8-CoA (R07891, EC 2.3.1.16). Catalysed by acetyl-CoA acyltransferase: fadA, HU825_16795.
- 3-Oxo-OPC6-CoA <=> OPC4-CoA. OPC4-CoA + Acetyl-CoA <=> CoA + 3-Oxo-OPC6-CoA (R07895, EC 2.3.1.16). Catalysed by acetyl-CoA acyltransferase: fadA, HU825_16795.
- 3-Oxo-OPC4-CoA <=> (+)-7-Isojasmonic acid CoA. (+)-7-Isojasmonic acid CoA + Acetyl-CoA <=> CoA + 3-Oxo-OPC4-CoA (R07899, EC 2.3.1.16). Catalysed by acetyl-CoA acyltransferase: fadA, HU825_16795.
- (R)-3-Hydroxybutanoyl-CoA <=> Crotonoyl-CoA. (R)-3-Hydroxybutanoyl-CoA <=> Crotonoyl-CoA + H2O (R03027, EC 4.2.1.55). Catalysed by 3-hydroxybutyryl-CoA dehydratase: HU825_10525.
- 2-Oxoglutarate <=> L-Glutamate. L-Glutamate + NADP+ + H2O <=> 2-Oxoglutarate + Ammonia + NADPH + H+ (R00248, EC 1.4.1.13, 1.4.1.4). Catalysed by glutamate dehydrogenase (NADP+): gdhA (HU825_08400); glutamate synthase (NADPH) large chain: gltB (HU825_07385); glutamate synthase (NADPH) small chain: HU825_07390.
- D-Erythrose 4-phosphate + Glycerone phosphate <=> Sedoheptulose 1,7-bisphosphate. Sedoheptulose 1,7-bisphosphate <=> Glycerone phosphate + D-Erythrose 4-phosphate (R01829, EC 4.1.2.13). Catalysed by fructose-bisphosphate aldolase, class II: fba.
- 5'-Methylthioadenosine <=> S-Methyl-5-thio-D-ribose 1-phosphate. 5'-Methylthioadenosine + Orthophosphate <=> Adenine + S-Methyl-5-thio-D-ribose 1-phosphate (R01402, EC 2.4.2.28). Catalysed by purine-nucleoside/S-methyl-5'-thioadenosine phosphorylase / adenosine deaminase: pgeF.
- S-Methyl-5-thio-D-ribose 1-phosphate <=> S-Methyl-5-thio-D-ribulose 1-phosphate (R04420, EC 5.3.1.23). Catalysed by methylthioribose-1-phosphate isomerase: mtnA (HU825_13895).
- 1,2-Dihydroxy-5-(methylthio)pent-1-en-3-one <=> 4-Methylthio-2-oxobutanoic acid. 1,2-Dihydroxy-5-(methylthio)pent-1-en-3-one + Oxygen <=> 4-Methylthio-2-oxobutanoic acid + Formate (R07364, EC 1.13.11.54). Catalysed by 1,2-dihydroxy-3-keto-5-methylthiopentene dioxygenase: HU825_13995.
- 4-Methylthio-2-oxobutanoic acid <=> L-Methionine. 4-Methylthio-2-oxobutanoic acid + L-Glutamate <=> L-Methionine + 2-Oxoglutarate (R07396, EC 2.6.1.57). Catalysed by aromatic-amino-acid transaminase: HU825_00355.
- Cobyrinate <=> Cob(II)yrinate a,c diamide. Cobyrinate + 2 L-Glutamine + 2 ATP + 2 H2O <=> Cob(II)yrinate a,c diamide + 2 L-Glutamate + 2 ADP + 2 Orthophosphate (R05815, EC 6.3.5.11). Catalysed by cobyrinic acid a,c-diamide synthase: HU825_10665.
- trans-Anhydromevalonate 5-phosphate <=> Isopentenyl phosphate. trans-Anhydromevalonate 5-phosphate <=> Isopentenyl phosphate + CO2 (R12895, EC 4.1.1.126). Catalysed by flavin prenyltransferase: HU825_02415.
- Chorismate <=> Isochorismate (R01717, EC 5.4.4.2). Catalysed by isochorismate synthase: HU825_10890.
- 1,4-Dihydroxy-2-naphthoyl-CoA <=> 1,4-Dihydroxy-2-naphthoate. 1,4-Dihydroxy-2-naphthoyl-CoA + H2O <=> 1,4-Dihydroxy-2-naphthoate + CoA (R07262, EC 3.1.2.28). Catalysed by 1,4-dihydroxy-2-naphthoyl-CoA hydrolase: HU825_16535.
- L-2-Aminoadipate <=> 2-Oxoadipate. L-2-Aminoadipate + 2-Oxoglutarate <=> 2-Oxoadipate + L-Glutamate (R01939, EC 2.6.1.39). Catalysed by 2-aminoadipate transaminase: HU825_13940.
- (R)-2-Hydroxyglutarate <=> 2-Oxoglutarate (R13036, EC 1.1.-.-). Catalysed by (R)-2-hydroxyglutarate dehydrogenase: HU825_11390.
- Hydrogenobyrinate <=> Hydrogenobyrinate a,c diamide. Hydrogenobyrinate + 2 L-Glutamine + 2 ATP + 2 H2O <=> Hydrogenobyrinate a,c diamide + 2 Orthophosphate + 2 L-Glutamate + 2 ADP (R05224, EC 6.3.5.9). Catalysed by cobyrinic acid a,c-diamide synthase: HU825_10665.
- Hydrogenobyrinate a,c diamide <=> Cob(II)yrinate a,c diamide. Hydrogenobyrinate a,c diamide + Cobalt ion + ATP + H2O <=> Cob(II)yrinate a,c diamide + Orthophosphate + ADP + H+ (R05227, EC 6.6.1.2). Catalysed by cobaltochelatase CobN: cobN (HU825_13415).
- 2-Phosphoglycolate <=> Glycolate. 2-Phosphoglycolate + H2O <=> Glycolate + Orthophosphate (R01334, EC 3.1.3.18). Catalysed by phosphoglycolate phosphatase: HU825_07605, HU825_18110.
- Glycolate + Oxygen <=> Glyoxylate + Hydrogen peroxide (R00475, EC 1.1.3.15). Catalysed by glycolate dehydrogenase FAD-linked subunit: glcD (HU825_03040); glycolate dehydrogenase FAD-binding subunit: glcE (HU825_03035); glycolate dehydrogenase iron-sulfur subunit: glcF (HU825_03030).
- Glyoxylate + L-Glutamate <=> 2-Oxoglutarate + Glycine. Glycine + 2-Oxoglutarate <=> Glyoxylate + L-Glutamate (R00372, EC 2.6.1.-). Catalysed by 2-aminoadipate transaminase: HU825_13940.
- Glyoxylate <=> Glycine. L-Alanine + Glyoxylate <=> Pyruvate + Glycine (R00369, EC 2.6.1.-). Catalysed by 2-aminoadipate transaminase: HU825_13940.
- Uridine <=> alpha-D-Ribose 1-phosphate. Uridine + Orthophosphate <=> Uracil + alpha-D-Ribose 1-phosphate (R01876, EC 2.4.2.2). Catalysed by purine/pyrimidine-nucleoside phosphorylase: HU825_13495.
- Demethylmenaquinol <=> Menaquinol. Demethylmenaquinol + S-Adenosyl-L-methionine <=> Menaquinol + S-Adenosyl-L-homocysteine (R09736, EC 2.1.1.163). Catalysed by demethylmenaquinone methyltransferase / 2-methoxy-6-polyprenyl-1,4-benzoquinol methylase: ubiE.
- 2-(1,2-Epoxy-1,2-dihydrophenyl)acetyl-CoA <=> 2-Oxepin-2(3H)-ylideneacetyl-CoA (R09837, EC 5.3.3.18). Catalysed by 2-(1,2-epoxy-1,2-dihydrophenyl)acetyl-CoA isomerase: HU825_14785.
- 3-Oxo-5,6-dehydrosuberyl-CoA <=> 5-Carboxy-2-pentenoyl-CoA. 3-Oxo-5,6-dehydrosuberyl-CoA + CoA <=> 5-Carboxy-2-pentenoyl-CoA + Acetyl-CoA (R09839, EC 2.3.1.223). Catalysed by 2-(1,2-epoxy-1,2-dihydrophenyl)acetyl-CoA isomerase: HU825_14785.
- 5-Carboxy-2-pentenoyl-CoA <=> (3S)-3-Hydroxyadipyl-CoA. 5-Carboxy-2-pentenoyl-CoA + H2O <=> (3S)-3-Hydroxyadipyl-CoA (R06942, EC 4.2.1.17). Catalysed by enoyl-CoA hydratase: HU825_13600, HU825_14675; 3-hydroxyacyl-CoA dehydrogenase / enoyl-CoA hydratase / 3-hydroxybutyryl-CoA epimerase / enoyl-CoA isomerase: fadB.
- (3S)-3-Hydroxyadipyl-CoA <=> 3-Oxoadipyl-CoA. (3S)-3-Hydroxyadipyl-CoA + NAD+ <=> 3-Oxoadipyl-CoA + NADH + H+ (R06941, EC 1.1.1.35). Catalysed by 3-hydroxyacyl-CoA dehydrogenase / enoyl-CoA hydratase / 3-hydroxybutyryl-CoA epimerase / enoyl-CoA isomerase: fadB.
- 3-Oxoadipyl-CoA <=> Succinyl-CoA. Succinyl-CoA + Acetyl-CoA <=> CoA + 3-Oxoadipyl-CoA (R00829, EC 2.3.1.16). Catalysed by acetyl-CoA acyltransferase: fadA, HU825_16795.
- Coproporphyrin III <=> Fe-coproporphyrin III. Fe-coproporphyrin III + 2 H+ <=> Coproporphyrin III + Fe2+ (R11329, EC 4.99.1.9). Catalysed by protoporphyrin/coproporphyrin ferrochelatase: hemH.
- Oxaloacetate <=> L-Aspartate. L-Aspartate + 2-Oxoglutarate <=> Oxaloacetate + L-Glutamate (R00355, EC 2.6.1.1). Catalysed by aspartate aminotransferase: HU825_08845.
- Pyruvate <=> L-Alanine. L-Alanine + 2-Oxoglutarate <=> Pyruvate + L-Glutamate (R00258, EC 2.6.1.2). Catalysed by alanine-synthesizing transaminase: HU825_17665.
- Coenzyme M 7-mercaptoheptanoylthreonine-phosphate heterodisulfide <=> Coenzyme B + Coenzyme M. Coenzyme B + Coenzyme M + 2 Reduced ferredoxin + 2 CO2 + 2 H+ <=> Coenzyme M 7-mercaptoheptanoylthreonine-phosphate heterodisulfide + 2 Oxidized ferredoxin + 2 Formate (R11944, EC 1.8.98.6). Catalysed by formate dehydrogenase (coenzyme F420) alpha subunit: fdhF (HU825_03470).
- Anthraniloyl-CoA <=> 2-Methylquinolin-4-ol. Anthraniloyl-CoA + 2 Malonyl-CoA <=> 2-Methylquinolin-4-ol + 3 CO2 + 3 CoA (R12049, EC 2.3.1.-). Catalysed by acyl carrier protein: acpP (HU825_18070).
- Indoleglycerol phosphate <=> Indole. Indoleglycerol phosphate <=> Indole + D-Glyceraldehyde 3-phosphate (R02340, EC 4.2.1.20). Catalysed by tryptophan synthase alpha chain: HU825_04875; tryptophan synthase beta chain: trpB.
- Acetate <=> Acetyl-CoA. ATP + Acetate + CoA <=> AMP + Diphosphate + Acetyl-CoA (R00235, EC 6.2.1.1). Catalysed by acetyl-CoA synthetase: acs (HU825_16660).
- 2-Aminomuconate semialdehyde <=> 2-Aminomuconate. 2-Aminomuconate semialdehyde + NAD+ + H2O <=> 2-Aminomuconate + H+ + NADH (R03889, EC 1.2.1.32). Catalysed by aminomuconate-semialdehyde/2-hydroxymuconate-6-semialdehyde dehydrogenase: HU825_04985.
- 5,10-Methylenetetrahydrofolate <=> 5-Methyltetrahydrofolate. 5-Methyltetrahydrofolate + NAD+ <=> 5,10-Methylenetetrahydrofolate + NADH + H+ (R07168, EC 1.5.1.54). Catalysed by methylenetetrahydrofolate reductase (NADH): metF (HU825_06680).
- D-Glyceraldehyde 3-phosphate <=> 3-Phospho-D-glycerate. D-Glyceraldehyde 3-phosphate + NADP+ + H2O <=> 3-Phospho-D-glycerate + NADPH + H+ (R01058, EC 1.2.1.9). Catalysed by glyceraldehyde-3-phosphate dehydrogenase (NADP+): HU825_01890.
- Thiamin monophosphate <=> Thiamine. Thiamin monophosphate + H2O <=> Thiamine + Orthophosphate (R02135, EC 3.1.3.100). Catalysed by ribosome biogenesis GTPase / thiamine phosphate phosphatase: rsgA (HU825_02820).
